Cardiolipin Biosynthesis CL(20:3(11Z,14Z,17Z)/16:1(9Z)/14:0/22:6(4Z,7Z,10Z,13Z,16Z,19Z)) (SMP0688545)

Organism: Rattus norvegicus
Category: Metabolite Pathway / Metabolic

Summary
Cardiolipin (CL) is an important component of the inner mitochondrial membrane where it constitutes about 20% of the total lipid composition. It is essential for the optimal function of numerous enzymes that are involved in mitochondrial energy metabolism (Wikipedia). Cardiolipin biosynthesis occurs mainly in the mitochondria, but there also exists an alternative synthesis route for CDP-diacylglycerol that takes place in the endoplasmic reticulum. This second route may supplement this pathway. All membrane-localized enzymes are coloured dark green in the image. First, dihydroxyacetone phosphate (or glycerone phosphate) from glycolysis is used by the cytosolic enzyme glycerol-3-phosphate dehydrogenase [NAD(+)] to synthesize sn-glycerol 3-phosphate. Second, the mitochondrial outer membrane enzyme glycerol-3-phosphate acyltransferase esterifies an acyl-group to the sn-1 position of sn-glycerol 3-phosphate to form 1-acyl-sn-glycerol 3-phosphate (lysophosphatidic acid or LPA). Third, the enzyme 1-acyl-sn-glycerol-3-phosphate acyltransferase converts LPA into phosphatidic acid (PA or 1,2-diacyl-sn-glycerol 3-phosphate) by esterifying an acyl-group to the sn-2 position of the glycerol backbone. PA is then transferred to the inner mitochondrial membrane to continue cardiolipin synthesis. Fourth, magnesium-dependent phosphatidate cytidylyltransferase catalyzes the conversion of PA into CDP-diacylglycerol. Fifth, CDP-diacylglycerol--glycerol-3-phosphate 3-phosphatidyltransferase synthesizes phosphatidylglycerophosphate (PGP). Sixth, phosphatidylglycerophosphatase and protein-tyrosine phosphatase dephosphorylates PGP to form phosphatidylglycerol (PG). Last, cardiolipin synthase catalyzes the synthesis of cardiolipin by transferring a phosphatidyl group from a second CDP-diacylglycerol to PG. It requires a divalent metal cation cofactor.

References
PMID 15057822, PMID 22673903, PMID 15489334, PMID 15632090